Pseudomonas_E_yamanorum_MAG_01__testmultiplegenomes_RAST_fbamodel_SEED_model (TheMEMOLab/SalmonMicrobialGenomeAtlas_SMGA): Terpenoid backbone biosynthesis
Organism: an organism or community that the file does not name
10 reactions and 2 genes.
The model file names no subsystems; reactions are grouped by the subsystem or pathway that their identifiers have in BiGG, VMH, KEGG or MetaCyc, so a group may be only a fragment of its pathway.

1. 1-Deoxy-D-xylulose-5-phosphate isomeroreductase, EC 1.1.1.267
   NADP + 2-C-methyl-D-erythritol4-phosphate <=> NADPH + H+ + 1-deoxy-D-xylulose5-phosphate  (cytosol_0)
   Genes: Pseudomonas_E_yamanorum_MAG_01__testmultiplegenomes.RAST.CDS.1893

2. Mevalonate NADP plus oxidoreductase CoA acylating, EC 1.1.1.34
   HMG-CoA + 2 NADPH + 2 H+ => Mevalonic acid + 2 NADP + CoA  (cytosol_0)
   Genes: unknown gene

3. ATP:(R)-mevalonate 5-phosphotransferase, EC 2.7.1.36
   Mevalonic acid + ATP => 5-phosphomevalonate + ADP + H+  (cytosol_0)
   Genes: unknown gene

4. ATP:(R)-5-phosphomevalonate phosphotransferase, EC 2.7.4.2
   ATP + 5-phosphomevalonate + H+ => 5-diphosphomevalonate + ADP  (cytosol_0)
   Genes: unknown gene

5. ATP R 5 diphosphomevalonate carboxy lyase adding ATP isopentenyl diphosphate forming, EC 4.1.1.33
   ATP + 5-diphosphomevalonate => Isopentenyldiphosphate + Phosphate + ADP + CO2  (cytosol_0)
   Genes: unknown gene

6. Geranyl-diphosphate:isopentenyl-diphosphate geranyltrans-transferase, EC 2.5.1.10
   Isopentenyldiphosphate + Geranyldiphosphate => PPi + H+ + Farnesyldiphosphate  (cytosol_0)
   Genes: Pseudomonas_E_yamanorum_MAG_01__testmultiplegenomes.RAST.CDS.1252

7. (2E,6E)-farnesyl-diphosphate:isopentenyl-diphosphate farnesyltranstransferase (adding 4 isopentenyl units), EC 2.5.1.30
   Farnesyldiphosphate + 4 Isopentenyldiphosphate => 4 PPi + 4 H+ + all-trans-Heptaprenyl diphosphate  (cytosol_0)
   Genes: unknown gene

8. Dimethylallyl-diphosphate:isopentenyl-diphosphate, EC 2.5.1.1
   DMAPP + Isopentenyldiphosphate => Geranyldiphosphate + H+ + PPi  (cytosol_0)
   Genes: unknown gene

9. Isopentenyl-diphosphate delta3-delta2-isomerase, EC 5.3.3.2
   Isopentenyldiphosphate => DMAPP  (cytosol_0)
   Genes: unknown gene

10. 2E 6E farnesyl diphosphate isopentenyl diphosphate cistransferase adding 8 isopentenyl units, EC 2.5.1.31
   7 Isopentenyldiphosphate + trans,trans,cis-Geranylgeranyl diphosphate => 7 H+ + 7 PPi + Bactoprenyl diphosphate  (cytosol_0)
   Genes: unknown gene